Chloroalkane and chloroalkene degradation in Staphylococcus aureus subsp. aureus ST398
Subsystem of 523796.83 (emmamglass/PATHGENN), a genome-scale metabolic model of Staphylococcus aureus subsp. aureus ST398. It holds 4 reactions and 8 genes.
The model file names no subsystems; reactions are grouped by the subsystem or pathway that their identifiers have in BiGG, VMH, KEGG or MetaCyc, so a group may be only a fragment of its pathway.
Gene identifiers with a prefix, such as sud:ST398NM01_0181, appear to be sequence matches in KEGG and can belong to other species.

reaction | equation | compartment | EC | gene rule | PMID
rxn03598_c: Chloroacetaldehyde:NAD+ oxidoreductase | 2-Chloroethanal + H2O + NAD <=> Chloroacetic acid + NADH + 2 H+ | cytosol | 1.2.1.-, 1.2.1.3 | sud:ST398NM01_0181 or sar:SAR2013 or sud:ST398NM01_2164 | -
rxn14089_c: cis-3-Chloro-2-propene-1-ol:NAD+ oxidoreductase | cis-3-Chloro-2-propene-1-ol + NAD <=> NADH + H+ + cis-3-Chloroallyl aldehyde | cytosol | 1.1.1.1 | sud:ST398NM01_0686 or sau:SA0143 or bals:HWV54_06770 or reh:H16_B1699 | -
rxn06890_c: rxn06890 | cis-3-Chloroallyl aldehyde + H2O => cis-3-Chloroacrylic acid + 3 H+ | cytosol | 1.2.1.3 | sud:ST398NM01_0181 or sar:SAR2013 or sud:ST398NM01_2164 | -
rxn06926_c: Reduced Ferredoxin:Acetylene Oxidoreductase (Atp-Hydrolysing) | Ethyne + H2O + ATP + H+ + Reducedferredoxin <=> Ethylene + ADP + Phosphate + Oxidizedferredoxin | cytosol | 1.18.6.1 | mfs:MFS40622_1279 | -

Genes: sud:ST398NM01_0181, sar:SAR2013, sud:ST398NM01_2164, sud:ST398NM01_0686, sau:SA0143, bals:HWV54_06770, reh:H16_B1699, mfs:MFS40622_1279